Selenocompound metabolism - Alteromonas sp. CI.11.F.A3
KEGG pathway altf00450
Organism: Alteromonas sp. CI.11.F.A3 (Prokaryotes > Bacteria > other Gammaproteobacteria > Alteromonas)
The steps and any description are KEGG's general ones. This genome's genes are matched to them by orthology.
Only part of this genome's gene assignments is listed here.
Class: Metabolism > Metabolism of other amino acids

Reactions
- Selenate => Adenylyl selenate. ATP + Selenate <=> Diphosphate + Adenylyl selenate (R04929, EC 2.7.7.4). Catalysed by sulfate adenylyltransferase subunit 2: cysD (R1T43_14830).
